RBA model of TFA model of The Consensus Genome-Scale Metabolic Model of Yeast (SchubertP/DeleteriousGenes): Reactions with no subsystem (part 90 of 103)
Organism: Saccharomyces cerevisiae S288C
8844 reactions and 1384 genes.

- macromolecule YOR109W (Q12271) [cytoplasm] + 32.706 fwd efficiency r_3153_iso2_enzyme [cytoplasm] → 1.107 compartment density for c [cytoplasm] + 1.107 compartment density for cell [cell]. r_3153_iso2_enzyme concentration (µmol), encoded by INP53 [YOR109W].
- macromolecule YOR109W (Q12271) [cytoplasm] + 32.706 fwd efficiency r_3113_iso2_enzyme [cytoplasm] → 1.107 compartment density for c [cytoplasm] + 1.107 compartment density for cell [cell]. r_3113_iso2_enzyme concentration (µmol), encoded by INP53 [YOR109W].
- macromolecule YOR109W (Q12271) [cytoplasm] + 32.706 fwd efficiency r_3144_iso2_enzyme [cytoplasm] → 1.107 compartment density for c [cytoplasm] + 1.107 compartment density for cell [cell]. r_3144_iso2_enzyme concentration (µmol), encoded by INP53 [YOR109W].
- macromolecule YOR109W (Q12271) [cytoplasm] + 32.706 fwd efficiency r_3196_iso3_enzyme [cytoplasm] → 1.107 compartment density for c [cytoplasm] + 1.107 compartment density for cell [cell]. r_3196_iso3_enzyme concentration (µmol), encoded by INP53 [YOR109W].
- macromolecule YOR109W (Q12271) [cytoplasm] + 32.706 fwd efficiency r_3115_iso2_enzyme [cytoplasm] → 1.107 compartment density for c [cytoplasm] + 1.107 compartment density for cell [cell]. r_3115_iso2_enzyme concentration (µmol), encoded by INP53 [YOR109W].
- macromolecule YOR109W (Q12271) [cytoplasm] + 32.706 fwd efficiency r_3183_iso2_enzyme [cytoplasm] → 1.107 compartment density for c [cytoplasm] + 1.107 compartment density for cell [cell]. r_3183_iso2_enzyme concentration (µmol), encoded by INP53 [YOR109W].
- macromolecule YOR109W (Q12271) [cytoplasm] + 32.706 fwd efficiency r_3193_iso3_enzyme [cytoplasm] → 1.107 compartment density for c [cytoplasm] + 1.107 compartment density for cell [cell]. r_3193_iso3_enzyme concentration (µmol), encoded by INP53 [YOR109W].
- macromolecule YOR109W (Q12271) [cytoplasm] + 32.706 fwd efficiency r_3204_iso3_enzyme [cytoplasm] → 1.107 compartment density for c [cytoplasm] + 1.107 compartment density for cell [cell]. r_3204_iso3_enzyme concentration (µmol), encoded by INP53 [YOR109W].
- macromolecule YOR109W (Q12271) [cytoplasm] + 32.706 fwd efficiency r_3192_iso3_enzyme [cytoplasm] → 1.107 compartment density for c [cytoplasm] + 1.107 compartment density for cell [cell]. r_3192_iso3_enzyme concentration (µmol), encoded by INP53 [YOR109W].
- macromolecule YOR109W (Q12271) [cytoplasm] + 32.706 fwd efficiency r_3122_iso3_enzyme [cytoplasm] → 1.107 compartment density for c [cytoplasm] + 1.107 compartment density for cell [cell]. r_3122_iso3_enzyme concentration (µmol), encoded by INP53 [YOR109W].
- 0.098 Ala-tRNA(Ala) [cytoplasm] + 2.92 GTP [cytoplasm] + 4.38 H2O [cytoplasm] + 0.024 Cys-tRNA(Cys) [cytoplasm] + 0.089 Asp-tRNA(Asp) [cytoplasm] + 0.087 Glu-tRNA(Glu) [cytoplasm] + 0.05 Phe-tRNA(Phe) [cytoplasm] + 0.105 Gly-tRNA(Gly) [cytoplasm] + 0.03 His-tRNA(His) [cytoplasm] + 0.095 Ile-tRNA(Ile) [cytoplasm] + 0.103 Lys-tRNA(Lys) [cytoplasm] + 0.141 Leu-tRNA(Leu) [cytoplasm] + 0.037 Met-tRNA(Met) [cytoplasm] + 0.079 Asn-tRNA(Asn) [cytoplasm] + 0.067 Pro-tRNA(Pro) [cytoplasm] + 0.047 Gln-tRNA(Gln) [cytoplasm] + 0.084 Arg-tRNA(Arg) [cytoplasm] + 0.1 Ser-tRNA(Ser) [cytoplasm] + 0.067 Thr-tRNA(Thr) [cytoplasm] + 0.107 Val-tRNA(Val) [cytoplasm] + 0.01 Trp-tRNA(Trp) [cytoplasm] + 0.04 Tyr-tRNA(Tyr) [cytoplasm] + 1.46 ATP [cytoplasm] → 0.098 tRNA(Ala) [cytoplasm] + 2.92 GDP [cytoplasm] + 4.38 phosphate [cytoplasm] + 5.84 H+ [cytoplasm] + 0.024 tRNA(Cys) [cytoplasm] + 0.089 tRNA(Asp) [cytoplasm] + 0.087 tRNA(Glu) [cytoplasm] + 0.05 tRNA(Phe) [cytoplasm] + 0.105 tRNA(Gly) [cytoplasm] + 0.03 tRNA(His) [cytoplasm] + 0.095 tRNA(Ile) [cytoplasm] + 0.103 tRNA(Lys) [cytoplasm] + 0.141 tRNA(Leu) [cytoplasm] + 0.037 tRNA(Met) [cytoplasm] + 0.079 tRNA(Asn) [cytoplasm] + 0.067 tRNA(Pro) [cytoplasm] + 0.047 tRNA(Gln) [cytoplasm] + 0.084 tRNA(Arg) [cytoplasm] + 0.1 tRNA(Ser) [cytoplasm] + 0.067 tRNA(Thr) [cytoplasm] + 0.107 tRNA(Val) [cytoplasm] + 0.01 tRNA(Trp) [cytoplasm] + 0.04 tRNA(Tyr) [cytoplasm] + 1.46 capacity pm_translation [cytoplasm] + 1.46 ADP [cytoplasm] + 0.073 capacity pm_folding [cytoplasm] + macromolecule YOR116C (P04051) [nucleus]. production reaction for YOR116C (µmol), no gene assigned.
- 0.02 Ala-tRNA(Ala) + 0.624 GTP + 0.936 H2O + 0.002 Cys-tRNA(Cys) + 0.018 Asp-tRNA(Asp) + 0.019 Glu-tRNA(Glu) + 0.008 Phe-tRNA(Phe) + 0.016 Gly-tRNA(Gly) + 0.009 His-tRNA(His) + 0.022 Ile-tRNA(Ile) + 0.028 Lys-tRNA(Lys) + 0.03 Leu-tRNA(Leu) + 0.003 Met-tRNA(Met) + 0.019 Asn-tRNA(Asn) + 0.019 Pro-tRNA(Pro) + 0.013 Gln-tRNA(Gln) + 0.01 Arg-tRNA(Arg) + 0.018 Ser-tRNA(Ser) + 0.019 Thr-tRNA(Thr) + 0.024 Val-tRNA(Val) + 0.007 Trp-tRNA(Trp) + 0.008 Tyr-tRNA(Tyr) + 0.312 ATP → 0.02 tRNA(Ala) + 0.624 GDP + 0.936 phosphate + 1.248 H+ + 0.002 tRNA(Cys) + 0.018 tRNA(Asp) + 0.019 tRNA(Glu) + 0.008 tRNA(Phe) + 0.016 tRNA(Gly) + 0.009 tRNA(His) + 0.022 tRNA(Ile) + 0.028 tRNA(Lys) + 0.03 tRNA(Leu) + 0.003 tRNA(Met) + 0.019 tRNA(Asn) + 0.019 tRNA(Pro) + 0.013 tRNA(Gln) + 0.01 tRNA(Arg) + 0.018 tRNA(Ser) + 0.019 tRNA(Thr) + 0.024 tRNA(Val) + 0.007 tRNA(Trp) + 0.008 tRNA(Tyr) + 0.312 capacity pm_translation + 0.312 ADP + 0.0156 capacity pm_folding + macromolecule YOR120W (P14065) in the cytoplasm. production reaction for YOR120W (µmol), no gene assigned.
- macromolecule YOR120W (P14065) [cytoplasm] + 5.9616 fwd efficiency GLYCDy_enzyme [cytoplasm] → 0.312 compartment density for c [cytoplasm] + 0.312 compartment density for cell [cell]. GLYCDy_enzyme concentration (µmol), encoded by GCY1 [YOR120W].
- 0.024 Ala-tRNA(Ala) [cytoplasm] + 0.466 GTP [cytoplasm] + 0.932 H2O [cytoplasm] + 0.003 Cys-tRNA(Cys) [cytoplasm] + 0.01 Asp-tRNA(Asp) [cytoplasm] + 0.015 Glu-tRNA(Glu) [cytoplasm] + 0.008 Phe-tRNA(Phe) [cytoplasm] + 0.013 Gly-tRNA(Gly) [cytoplasm] + 0.012 His-tRNA(His) [cytoplasm] + 0.015 Ile-tRNA(Ile) [cytoplasm] + 0.013 Lys-tRNA(Lys) [cytoplasm] + 0.021 Leu-tRNA(Leu) [cytoplasm] + 0.004 Met-tRNA(Met) [cytoplasm] + 0.008 Asn-tRNA(Asn) [cytoplasm] + 0.01 Pro-tRNA(Pro) [cytoplasm] + 0.01 Gln-tRNA(Gln) [cytoplasm] + 0.013 Arg-tRNA(Arg) [cytoplasm] + 0.015 Ser-tRNA(Ser) [cytoplasm] + 0.016 Thr-tRNA(Thr) [cytoplasm] + 0.013 Val-tRNA(Val) [cytoplasm] + 0.003 Trp-tRNA(Trp) [cytoplasm] + 0.007 Tyr-tRNA(Tyr) [cytoplasm] + 0.002 iron(2+) [cytoplasm] + 0.466 ATP [cytoplasm] + 0.233 ATP [mitochondrion] + 0.233 H2O [mitochondrion] → 0.024 tRNA(Ala) [cytoplasm] + 0.466 GDP [cytoplasm] + 0.932 phosphate [cytoplasm] + 1.165 H+ [cytoplasm] + 0.003 tRNA(Cys) [cytoplasm] + 0.01 tRNA(Asp) [cytoplasm] + 0.015 tRNA(Glu) [cytoplasm] + 0.008 tRNA(Phe) [cytoplasm] + 0.013 tRNA(Gly) [cytoplasm] + 0.012 tRNA(His) [cytoplasm] + 0.015 tRNA(Ile) [cytoplasm] + 0.013 tRNA(Lys) [cytoplasm] + 0.021 tRNA(Leu) [cytoplasm] + 0.004 tRNA(Met) [cytoplasm] + 0.008 tRNA(Asn) [cytoplasm] + 0.01 tRNA(Pro) [cytoplasm] + 0.01 tRNA(Gln) [cytoplasm] + 0.013 tRNA(Arg) [cytoplasm] + 0.015 tRNA(Ser) [cytoplasm] + 0.016 tRNA(Thr) [cytoplasm] + 0.013 tRNA(Val) [cytoplasm] + 0.003 tRNA(Trp) [cytoplasm] + 0.007 tRNA(Tyr) [cytoplasm] + 0.233 capacity pm_translation [cytoplasm] + 0.466 ADP [cytoplasm] + 0.01165 capacity pm_folding [cytoplasm] + 0.01165 capacity pm_tom_translocation [cytoplasm] + 0.233 ADP [mitochondrion] + 0.233 phosphate [mitochondrion] + 0.233 H+ [mitochondrion] + 0.01165 capacity pm_tim23_translocation [cytoplasm] + macromolecule YOR125C (P41735) [mitochondrion]. production reaction for YOR125C (µmol), no gene assigned.
- 0.017 Ala-tRNA(Ala) + 0.476 GTP + 0.714 H2O + 0.001 Cys-tRNA(Cys) + 0.016 Asp-tRNA(Asp) + 0.018 Glu-tRNA(Glu) + 0.014 Phe-tRNA(Phe) + 0.016 Gly-tRNA(Gly) + 0.005 His-tRNA(His) + 0.018 Ile-tRNA(Ile) + 0.019 Lys-tRNA(Lys) + 0.023 Leu-tRNA(Leu) + 0.007 Met-tRNA(Met) + 0.011 Asn-tRNA(Asn) + 0.01 Pro-tRNA(Pro) + 0.01 Gln-tRNA(Gln) + 0.009 Arg-tRNA(Arg) + 0.012 Ser-tRNA(Ser) + 0.008 Thr-tRNA(Thr) + 0.009 Val-tRNA(Val) + 0.004 Trp-tRNA(Trp) + 0.011 Tyr-tRNA(Tyr) + 0.238 ATP → 0.017 tRNA(Ala) + 0.476 GDP + 0.714 phosphate + 0.952 H+ + 0.001 tRNA(Cys) + 0.016 tRNA(Asp) + 0.018 tRNA(Glu) + 0.014 tRNA(Phe) + 0.016 tRNA(Gly) + 0.005 tRNA(His) + 0.018 tRNA(Ile) + 0.019 tRNA(Lys) + 0.023 tRNA(Leu) + 0.007 tRNA(Met) + 0.011 tRNA(Asn) + 0.01 tRNA(Pro) + 0.01 tRNA(Gln) + 0.009 tRNA(Arg) + 0.012 tRNA(Ser) + 0.008 tRNA(Thr) + 0.009 tRNA(Val) + 0.004 tRNA(Trp) + 0.011 tRNA(Tyr) + 0.238 capacity pm_translation + 0.238 ADP + 0.0119 capacity pm_folding + macromolecule YOR126C (P41734) in the cytoplasm. production reaction for YOR126C (µmol), no gene assigned.
- 2 macromolecule YOR126C (P41734) [cytoplasm] + 34.128 fwd efficiency r_4715_enzyme [cytoplasm] + 34.128 rev efficiency r_4715_enzyme [cytoplasm] → 0.476 compartment density for c [cytoplasm] + 0.476 compartment density for cell [cell]. r_4715_enzyme concentration (µmol), encoded by IAH1 [YOR126C].
- 2 macromolecule YOR126C (P41734) [cytoplasm] + 34.128 fwd efficiency ACHLE2_enzyme [cytoplasm] → 0.476 compartment density for c [cytoplasm] + 0.476 compartment density for cell [cell]. ACHLE2_enzyme concentration (µmol), encoded by IAH1 [YOR126C].
- 2 macromolecule YOR126C (P41734) [cytoplasm] + 34.128 fwd efficiency r_4713_enzyme [cytoplasm] → 0.476 compartment density for c [cytoplasm] + 0.476 compartment density for cell [cell]. r_4713_enzyme concentration (µmol), encoded by IAH1 [YOR126C].
- 2 macromolecule YOR126C (P41734) [cytoplasm] + 34.128 fwd efficiency r_4720_enzyme [cytoplasm] + 34.128 rev efficiency r_4720_enzyme [cytoplasm] → 0.476 compartment density for c [cytoplasm] + 0.476 compartment density for cell [cell]. r_4720_enzyme concentration (µmol), encoded by IAH1 [YOR126C].
- 2 macromolecule YOR126C (P41734) [cytoplasm] + 3.4128 fwd efficiency r_4716_enzyme [cytoplasm] + 34.128 rev efficiency r_4716_enzyme [cytoplasm] → 0.476 compartment density for c [cytoplasm] + 0.476 compartment density for cell [cell]. r_4716_enzyme concentration (µmol), encoded by IAH1 [YOR126C].
- 2 macromolecule YOR126C (P41734) [cytoplasm] + 34.128 fwd efficiency r_4714_enzyme [cytoplasm] → 0.476 compartment density for c [cytoplasm] + 0.476 compartment density for cell [cell]. r_4714_enzyme concentration (µmol), encoded by IAH1 [YOR126C].
- 2 macromolecule YOR126C (P41734) [cytoplasm] + 48.132 fwd efficiency r_4717_enzyme [cytoplasm] + 48.132 rev efficiency r_4717_enzyme [cytoplasm] → 0.476 compartment density for c [cytoplasm] + 0.476 compartment density for cell [cell]. r_4717_enzyme concentration (µmol), encoded by IAH1 [YOR126C].
- 2 macromolecule YOR126C (P41734) [cytoplasm] + 28.512 fwd efficiency r_0369_enzyme [cytoplasm] → 0.476 compartment density for c [cytoplasm] + 0.476 compartment density for cell [cell]. r_0369_enzyme concentration (µmol), encoded by IAH1 [YOR126C].
- 2 macromolecule YOR126C (P41734) [cytoplasm] + 34.128 fwd efficiency r_4712_enzyme [cytoplasm] + 34.128 rev efficiency r_4712_enzyme [cytoplasm] → 0.476 compartment density for c [cytoplasm] + 0.476 compartment density for cell [cell]. r_4712_enzyme concentration (µmol), encoded by IAH1 [YOR126C].
- 2 macromolecule YOR126C (P41734) [cytoplasm] + 34.128 fwd efficiency r_4711_enzyme [cytoplasm] + 34.128 rev efficiency r_4711_enzyme [cytoplasm] → 0.476 compartment density for c [cytoplasm] + 0.476 compartment density for cell [cell]. r_4711_enzyme concentration (µmol), encoded by IAH1 [YOR126C].
- 2 macromolecule YOR126C (P41734) [cytoplasm] + 34.128 fwd efficiency r_4721_enzyme [cytoplasm] + 34.128 rev efficiency r_4721_enzyme [cytoplasm] → 0.476 compartment density for c [cytoplasm] + 0.476 compartment density for cell [cell]. r_4721_enzyme concentration (µmol), encoded by IAH1 [YOR126C].
- 2 macromolecule YOR126C (P41734) [cytoplasm] + 46.26 fwd efficiency ACHLE1_enzyme [cytoplasm] → 0.476 compartment density for c [cytoplasm] + 0.476 compartment density for cell [cell]. ACHLE1_enzyme concentration (µmol), encoded by IAH1 [YOR126C].
- 0.048 Ala-tRNA(Ala) + 1.142 GTP + 1.713 H2O + 0.009 Cys-tRNA(Cys) + 0.025 Asp-tRNA(Asp) + 0.037 Glu-tRNA(Glu) + 0.015 Phe-tRNA(Phe) + 0.036 Gly-tRNA(Gly) + 0.014 His-tRNA(His) + 0.044 Ile-tRNA(Ile) + 0.039 Lys-tRNA(Lys) + 0.056 Leu-tRNA(Leu) + 0.016 Met-tRNA(Met) + 0.027 Asn-tRNA(Asn) + 0.032 Pro-tRNA(Pro) + 0.015 Gln-tRNA(Gln) + 0.022 Arg-tRNA(Arg) + 0.039 Ser-tRNA(Ser) + 0.031 Thr-tRNA(Thr) + 0.049 Val-tRNA(Val) + 0.001 Trp-tRNA(Trp) + 0.016 Tyr-tRNA(Tyr) + 0.571 ATP → 0.048 tRNA(Ala) + 1.142 GDP + 1.713 phosphate + 2.284 H+ + 0.009 tRNA(Cys) + 0.025 tRNA(Asp) + 0.037 tRNA(Glu) + 0.015 tRNA(Phe) + 0.036 tRNA(Gly) + 0.014 tRNA(His) + 0.044 tRNA(Ile) + 0.039 tRNA(Lys) + 0.056 tRNA(Leu) + 0.016 tRNA(Met) + 0.027 tRNA(Asn) + 0.032 tRNA(Pro) + 0.015 tRNA(Gln) + 0.022 tRNA(Arg) + 0.039 tRNA(Ser) + 0.031 tRNA(Thr) + 0.049 tRNA(Val) + 0.001 tRNA(Trp) + 0.016 tRNA(Tyr) + 0.571 capacity pm_translation + 0.571 ADP + 0.02855 capacity pm_folding + macromolecule YOR128C (P21264) in the cytoplasm. production reaction for YOR128C (µmol), no gene assigned.
- macromolecule YOR128C (P21264) [cytoplasm] + 7.78959 fwd efficiency r_0911_enzyme [cytoplasm] → 0.571 compartment density for c [cytoplasm] + 0.571 compartment density for cell [cell]. r_0911_enzyme concentration (µmol), encoded by ADE2 [YOR128C].
- 0.027 Ala-tRNA(Ala) [cytoplasm] + 0.584 GTP [cytoplasm] + 1.168 H2O [cytoplasm] + 0.006 Cys-tRNA(Cys) [cytoplasm] + 0.008 Asp-tRNA(Asp) [cytoplasm] + 0.014 Glu-tRNA(Glu) [cytoplasm] + 0.019 Phe-tRNA(Phe) [cytoplasm] + 0.027 Gly-tRNA(Gly) [cytoplasm] + 0.004 His-tRNA(His) [cytoplasm] + 0.023 Ile-tRNA(Ile) [cytoplasm] + 0.024 Lys-tRNA(Lys) [cytoplasm] + 0.028 Leu-tRNA(Leu) [cytoplasm] + 0.002 Met-tRNA(Met) [cytoplasm] + 0.01 Asn-tRNA(Asn) [cytoplasm] + 0.009 Pro-tRNA(Pro) [cytoplasm] + 0.011 Gln-tRNA(Gln) [cytoplasm] + 0.008 Arg-tRNA(Arg) [cytoplasm] + 0.023 Ser-tRNA(Ser) [cytoplasm] + 0.019 Thr-tRNA(Thr) [cytoplasm] + 0.021 Val-tRNA(Val) [cytoplasm] + 0.004 Trp-tRNA(Trp) [cytoplasm] + 0.005 Tyr-tRNA(Tyr) [cytoplasm] + 0.584 ATP [cytoplasm] + 0.292 ATP [mitochondrion] + 0.292 H2O [mitochondrion] → 0.027 tRNA(Ala) [cytoplasm] + 0.584 GDP [cytoplasm] + 1.168 phosphate [cytoplasm] + 1.46 H+ [cytoplasm] + 0.006 tRNA(Cys) [cytoplasm] + 0.008 tRNA(Asp) [cytoplasm] + 0.014 tRNA(Glu) [cytoplasm] + 0.019 tRNA(Phe) [cytoplasm] + 0.027 tRNA(Gly) [cytoplasm] + 0.004 tRNA(His) [cytoplasm] + 0.023 tRNA(Ile) [cytoplasm] + 0.024 tRNA(Lys) [cytoplasm] + 0.028 tRNA(Leu) [cytoplasm] + 0.002 tRNA(Met) [cytoplasm] + 0.01 tRNA(Asn) [cytoplasm] + 0.009 tRNA(Pro) [cytoplasm] + 0.011 tRNA(Gln) [cytoplasm] + 0.008 tRNA(Arg) [cytoplasm] + 0.023 tRNA(Ser) [cytoplasm] + 0.019 tRNA(Thr) [cytoplasm] + 0.021 tRNA(Val) [cytoplasm] + 0.004 tRNA(Trp) [cytoplasm] + 0.005 tRNA(Tyr) [cytoplasm] + 0.292 capacity pm_translation [cytoplasm] + 0.584 ADP [cytoplasm] + 0.0146 capacity pm_folding [cytoplasm] + 0.0146 capacity pm_tom_translocation [cytoplasm] + 0.292 ADP [mitochondrion] + 0.292 phosphate [mitochondrion] + 0.292 H+ [mitochondrion] + 0.0146 capacity pm_tim22_translocation [cytoplasm] + macromolecule YOR130C (Q12375) [mitochondrial membrane]. production reaction for YOR130C (µmol), no gene assigned.
- macromolecule YOR130C (Q12375) [mitochondrial membrane] + 644.477 fwd efficiency ORNt3m_enzyme [cytoplasm] → 0.292 compartment density for mm [mitochondrial membrane] + 0.292 compartment density for cell [cell]. ORNt3m_enzyme concentration (µmol), encoded by ORT1 [YOR130C].
- macromolecule YOR130C (Q12375) [mitochondrial membrane] + 45 fwd efficiency ARGt2m_iso2_enzyme [cytoplasm] → 0.292 compartment density for mm [mitochondrial membrane] + 0.292 compartment density for cell [cell]. ARGt2m_iso2_enzyme concentration (µmol), encoded by ORT1 [YOR130C].
- macromolecule YOR130C (Q12375) [mitochondrial membrane] + 45 fwd efficiency LYStm_iso2_enzyme [cytoplasm] → 0.292 compartment density for mm [mitochondrial membrane] + 0.292 compartment density for cell [cell]. LYStm_iso2_enzyme concentration (µmol), encoded by ORT1 [YOR130C].
- 0.068 Ala-tRNA(Ala) + 1.684 GTP + 2.526 H2O + 0.008 Cys-tRNA(Cys) + 0.058 Asp-tRNA(Asp) + 0.055 Glu-tRNA(Glu) + 0.035 Phe-tRNA(Phe) + 0.059 Gly-tRNA(Gly) + 0.016 His-tRNA(His) + 0.05 Ile-tRNA(Ile) + 0.061 Lys-tRNA(Lys) + 0.069 Leu-tRNA(Leu) + 0.023 Met-tRNA(Met) + 0.026 Asn-tRNA(Asn) + 0.04 Pro-tRNA(Pro) + 0.032 Gln-tRNA(Gln) + 0.041 Arg-tRNA(Arg) + 0.044 Ser-tRNA(Ser) + 0.048 Thr-tRNA(Thr) + 0.081 Val-tRNA(Val) + 0.008 Trp-tRNA(Trp) + 0.02 Tyr-tRNA(Tyr) + 0.842 ATP → 0.068 tRNA(Ala) + 1.684 GDP + 2.526 phosphate + 3.368 H+ + 0.008 tRNA(Cys) + 0.058 tRNA(Asp) + 0.055 tRNA(Glu) + 0.035 tRNA(Phe) + 0.059 tRNA(Gly) + 0.016 tRNA(His) + 0.05 tRNA(Ile) + 0.061 tRNA(Lys) + 0.069 tRNA(Leu) + 0.023 tRNA(Met) + 0.026 tRNA(Asn) + 0.04 tRNA(Pro) + 0.032 tRNA(Gln) + 0.041 tRNA(Arg) + 0.044 tRNA(Ser) + 0.048 tRNA(Thr) + 0.081 tRNA(Val) + 0.008 tRNA(Trp) + 0.02 tRNA(Tyr) + 0.842 capacity pm_translation + 0.842 ADP + 0.0421 capacity pm_folding + macromolecule YOR133W (P32324) in the cytoplasm. production reaction for YOR133W (µmol), no gene assigned.
- 0.029 Ala-tRNA(Ala) [cytoplasm] + 0.738 GTP [cytoplasm] + 1.476 H2O [cytoplasm] + 0.003 Cys-tRNA(Cys) [cytoplasm] + 0.015 Asp-tRNA(Asp) [cytoplasm] + 0.019 Glu-tRNA(Glu) [cytoplasm] + 0.013 Phe-tRNA(Phe) [cytoplasm] + 0.028 Gly-tRNA(Gly) [cytoplasm] + 0.007 His-tRNA(His) [cytoplasm] + 0.029 Ile-tRNA(Ile) [cytoplasm] + 0.02 Lys-tRNA(Lys) [cytoplasm] + 0.034 Leu-tRNA(Leu) [cytoplasm] + 0.004 Met-tRNA(Met) [cytoplasm] + 0.021 Asn-tRNA(Asn) [cytoplasm] + 0.02 Pro-tRNA(Pro) [cytoplasm] + 0.007 Gln-tRNA(Gln) [cytoplasm] + 0.018 Arg-tRNA(Arg) [cytoplasm] + 0.033 Ser-tRNA(Ser) [cytoplasm] + 0.03 Thr-tRNA(Thr) [cytoplasm] + 0.029 Val-tRNA(Val) [cytoplasm] + 0.001 Trp-tRNA(Trp) [cytoplasm] + 0.009 Tyr-tRNA(Tyr) [cytoplasm] + 0.001 Mg(2+) [cytoplasm] + 0.738 ATP [cytoplasm] + 0.369 ATP [mitochondrion] + 0.369 H2O [mitochondrion] → 0.029 tRNA(Ala) [cytoplasm] + 0.738 GDP [cytoplasm] + 1.476 phosphate [cytoplasm] + 1.845 H+ [cytoplasm] + 0.003 tRNA(Cys) [cytoplasm] + 0.015 tRNA(Asp) [cytoplasm] + 0.019 tRNA(Glu) [cytoplasm] + 0.013 tRNA(Phe) [cytoplasm] + 0.028 tRNA(Gly) [cytoplasm] + 0.007 tRNA(His) [cytoplasm] + 0.029 tRNA(Ile) [cytoplasm] + 0.02 tRNA(Lys) [cytoplasm] + 0.034 tRNA(Leu) [cytoplasm] + 0.004 tRNA(Met) [cytoplasm] + 0.021 tRNA(Asn) [cytoplasm] + 0.02 tRNA(Pro) [cytoplasm] + 0.007 tRNA(Gln) [cytoplasm] + 0.018 tRNA(Arg) [cytoplasm] + 0.033 tRNA(Ser) [cytoplasm] + 0.03 tRNA(Thr) [cytoplasm] + 0.029 tRNA(Val) [cytoplasm] + 0.001 tRNA(Trp) [cytoplasm] + 0.009 tRNA(Tyr) [cytoplasm] + 0.369 capacity pm_translation [cytoplasm] + 0.738 ADP [cytoplasm] + 0.01845 capacity pm_folding [cytoplasm] + 0.01845 capacity pm_tom_translocation [cytoplasm] + 0.369 ADP [mitochondrion] + 0.369 phosphate [mitochondrion] + 0.369 H+ [mitochondrion] + 0.01845 capacity pm_tim23_translocation [cytoplasm] + macromolecule YOR136W (P28241) [mitochondrion]. production reaction for YOR136W (µmol), no gene assigned.
- 0.032 Ala-tRNA(Ala) [cytoplasm] + 0.658 GTP [cytoplasm] + 1.316 H2O [cytoplasm] + 0.003 Cys-tRNA(Cys) [cytoplasm] + 0.013 Asp-tRNA(Asp) [cytoplasm] + 0.019 Glu-tRNA(Glu) [cytoplasm] + 0.015 Phe-tRNA(Phe) [cytoplasm] + 0.035 Gly-tRNA(Gly) [cytoplasm] + 0.006 His-tRNA(His) [cytoplasm] + 0.03 Ile-tRNA(Ile) [cytoplasm] + 0.026 Lys-tRNA(Lys) [cytoplasm] + 0.022 Leu-tRNA(Leu) [cytoplasm] + 0.008 Met-tRNA(Met) [cytoplasm] + 0.006 Asn-tRNA(Asn) [cytoplasm] + 0.018 Pro-tRNA(Pro) [cytoplasm] + 0.018 Gln-tRNA(Gln) [cytoplasm] + 0.009 Arg-tRNA(Arg) [cytoplasm] + 0.019 Ser-tRNA(Ser) [cytoplasm] + 0.024 Thr-tRNA(Thr) [cytoplasm] + 0.02 Val-tRNA(Val) [cytoplasm] + 0.006 Tyr-tRNA(Tyr) [cytoplasm] + 0.658 ATP [cytoplasm] + 0.329 ATP [mitochondrion] + 0.329 H2O [mitochondrion] → 0.032 tRNA(Ala) [cytoplasm] + 0.658 GDP [cytoplasm] + 1.316 phosphate [cytoplasm] + 1.645 H+ [cytoplasm] + 0.003 tRNA(Cys) [cytoplasm] + 0.013 tRNA(Asp) [cytoplasm] + 0.019 tRNA(Glu) [cytoplasm] + 0.015 tRNA(Phe) [cytoplasm] + 0.035 tRNA(Gly) [cytoplasm] + 0.006 tRNA(His) [cytoplasm] + 0.03 tRNA(Ile) [cytoplasm] + 0.026 tRNA(Lys) [cytoplasm] + 0.022 tRNA(Leu) [cytoplasm] + 0.008 tRNA(Met) [cytoplasm] + 0.006 tRNA(Asn) [cytoplasm] + 0.018 tRNA(Pro) [cytoplasm] + 0.018 tRNA(Gln) [cytoplasm] + 0.009 tRNA(Arg) [cytoplasm] + 0.019 tRNA(Ser) [cytoplasm] + 0.024 tRNA(Thr) [cytoplasm] + 0.02 tRNA(Val) [cytoplasm] + 0.006 tRNA(Tyr) [cytoplasm] + 0.329 capacity pm_translation [cytoplasm] + 0.658 ADP [cytoplasm] + 0.01645 capacity pm_folding [cytoplasm] + 0.01645 capacity pm_tom_translocation [cytoplasm] + 0.329 ADP [mitochondrion] + 0.329 phosphate [mitochondrion] + 0.329 H+ [mitochondrion] + 0.01645 capacity pm_tim23_translocation [cytoplasm] + macromolecule YOR142W (P53598) [mitochondrion]. production reaction for YOR142W (µmol), no gene assigned.
- 0.006 Ala-tRNA(Ala) + 0.638 GTP + 0.957 H2O + 0.008 Cys-tRNA(Cys) + 0.023 Asp-tRNA(Asp) + 0.018 Glu-tRNA(Glu) + 0.013 Phe-tRNA(Phe) + 0.016 Gly-tRNA(Gly) + 0.006 His-tRNA(His) + 0.032 Ile-tRNA(Ile) + 0.025 Lys-tRNA(Lys) + 0.038 Leu-tRNA(Leu) + 0.004 Met-tRNA(Met) + 0.024 Asn-tRNA(Asn) + 0.011 Pro-tRNA(Pro) + 0.007 Gln-tRNA(Gln) + 0.012 Arg-tRNA(Arg) + 0.02 Ser-tRNA(Ser) + 0.024 Thr-tRNA(Thr) + 0.015 Val-tRNA(Val) + 0.003 Trp-tRNA(Trp) + 0.014 Tyr-tRNA(Tyr) + 0.319 ATP → 0.006 tRNA(Ala) + 0.638 GDP + 0.957 phosphate + 1.276 H+ + 0.008 tRNA(Cys) + 0.023 tRNA(Asp) + 0.018 tRNA(Glu) + 0.013 tRNA(Phe) + 0.016 tRNA(Gly) + 0.006 tRNA(His) + 0.032 tRNA(Ile) + 0.025 tRNA(Lys) + 0.038 tRNA(Leu) + 0.004 tRNA(Met) + 0.024 tRNA(Asn) + 0.011 tRNA(Pro) + 0.007 tRNA(Gln) + 0.012 tRNA(Arg) + 0.02 tRNA(Ser) + 0.024 tRNA(Thr) + 0.015 tRNA(Val) + 0.003 tRNA(Trp) + 0.014 tRNA(Tyr) + 0.319 capacity pm_translation + 0.319 ADP + 0.01595 capacity pm_folding + macromolecule YOR143C (P35202) in the cytoplasm. production reaction for YOR143C (µmol), no gene assigned.
- 2 macromolecule YOR143C (P35202) [cytoplasm] + 20.952 fwd efficiency TMDPPK_enzyme [cytoplasm] → 0.638 compartment density for c [cytoplasm] + 0.638 compartment density for cell [cell]. TMDPPK_enzyme concentration (µmol), encoded by THI80 [YOR143C].
- 2 macromolecule YOR143C (P35202) [cytoplasm] + 0.306981 fwd efficiency TMDPK_enzyme [cytoplasm] → 0.638 compartment density for c [cytoplasm] + 0.638 compartment density for cell [cell]. TMDPK_enzyme concentration (µmol), encoded by THI80 [YOR143C].
- 0.013 Ala-tRNA(Ala) [cytoplasm] + 1.032 GTP [cytoplasm] + 1.548 H2O [cytoplasm] + 0.006 Cys-tRNA(Cys) [cytoplasm] + 0.016 Asp-tRNA(Asp) [cytoplasm] + 0.016 Glu-tRNA(Glu) [cytoplasm] + 0.039 Phe-tRNA(Phe) [cytoplasm] + 0.024 Gly-tRNA(Gly) [cytoplasm] + 0.016 His-tRNA(His) [cytoplasm] + 0.042 Ile-tRNA(Ile) [cytoplasm] + 0.026 Lys-tRNA(Lys) [cytoplasm] + 0.082 Leu-tRNA(Leu) [cytoplasm] + 0.015 Met-tRNA(Met) [cytoplasm] + 0.03 Asn-tRNA(Asn) [cytoplasm] + 0.024 Pro-tRNA(Pro) [cytoplasm] + 0.017 Gln-tRNA(Gln) [cytoplasm] + 0.016 Arg-tRNA(Arg) [cytoplasm] + 0.036 Ser-tRNA(Ser) [cytoplasm] + 0.034 Thr-tRNA(Thr) [cytoplasm] + 0.03 Val-tRNA(Val) [cytoplasm] + 0.011 Trp-tRNA(Trp) [cytoplasm] + 0.023 Tyr-tRNA(Tyr) [cytoplasm] + 0.516 ATP [cytoplasm] → 0.013 tRNA(Ala) [cytoplasm] + 1.032 GDP [cytoplasm] + 1.548 phosphate [cytoplasm] + 2.064 H+ [cytoplasm] + 0.006 tRNA(Cys) [cytoplasm] + 0.016 tRNA(Asp) [cytoplasm] + 0.016 tRNA(Glu) [cytoplasm] + 0.039 tRNA(Phe) [cytoplasm] + 0.024 tRNA(Gly) [cytoplasm] + 0.016 tRNA(His) [cytoplasm] + 0.042 tRNA(Ile) [cytoplasm] + 0.026 tRNA(Lys) [cytoplasm] + 0.082 tRNA(Leu) [cytoplasm] + 0.015 tRNA(Met) [cytoplasm] + 0.03 tRNA(Asn) [cytoplasm] + 0.024 tRNA(Pro) [cytoplasm] + 0.017 tRNA(Gln) [cytoplasm] + 0.016 tRNA(Arg) [cytoplasm] + 0.036 tRNA(Ser) [cytoplasm] + 0.034 tRNA(Thr) [cytoplasm] + 0.03 tRNA(Val) [cytoplasm] + 0.011 tRNA(Trp) [cytoplasm] + 0.023 tRNA(Tyr) [cytoplasm] + 0.516 capacity pm_translation [cytoplasm] + 0.516 ADP [cytoplasm] + 0.0258 capacity pm_folding [cytoplasm] + macromolecule YOR149C (Q04174) [endoplasmic reticulum]. production reaction for YOR149C (µmol), no gene assigned.
- macromolecule YOR149C (Q04174) [endoplasmic reticulum] + 54.99 fwd efficiency r_4322_enzyme [cytoplasm] + 54.99 rev efficiency r_4322_enzyme [cytoplasm] → 0.516 compartment density for er [endoplasmic reticulum] + 0.516 compartment density for cell [cell]. r_4322_enzyme concentration (µmol), encoded by SMP3 [YOR149C].
- 0.01 Ala-tRNA(Ala) [cytoplasm] + 0.326 GTP [cytoplasm] + 0.652 H2O [cytoplasm] + 0.002 Cys-tRNA(Cys) [cytoplasm] + 0.007 Asp-tRNA(Asp) [cytoplasm] + 0.006 Glu-tRNA(Glu) [cytoplasm] + 0.006 Phe-tRNA(Phe) [cytoplasm] + 0.012 Gly-tRNA(Gly) [cytoplasm] + 0.007 His-tRNA(His) [cytoplasm] + 0.009 Ile-tRNA(Ile) [cytoplasm] + 0.019 Lys-tRNA(Lys) [cytoplasm] + 0.014 Leu-tRNA(Leu) [cytoplasm] + 0.003 Met-tRNA(Met) [cytoplasm] + 0.006 Asn-tRNA(Asn) [cytoplasm] + 0.007 Pro-tRNA(Pro) [cytoplasm] + 0.01 Gln-tRNA(Gln) [cytoplasm] + 0.01 Arg-tRNA(Arg) [cytoplasm] + 0.011 Ser-tRNA(Ser) [cytoplasm] + 0.007 Thr-tRNA(Thr) [cytoplasm] + 0.011 Val-tRNA(Val) [cytoplasm] + 0.002 Trp-tRNA(Trp) [cytoplasm] + 0.004 Tyr-tRNA(Tyr) [cytoplasm] + 0.326 ATP [cytoplasm] + 0.163 ATP [mitochondrion] + 0.163 H2O [mitochondrion] → 0.01 tRNA(Ala) [cytoplasm] + 0.326 GDP [cytoplasm] + 0.652 phosphate [cytoplasm] + 0.815 H+ [cytoplasm] + 0.002 tRNA(Cys) [cytoplasm] + 0.007 tRNA(Asp) [cytoplasm] + 0.006 tRNA(Glu) [cytoplasm] + 0.006 tRNA(Phe) [cytoplasm] + 0.012 tRNA(Gly) [cytoplasm] + 0.007 tRNA(His) [cytoplasm] + 0.009 tRNA(Ile) [cytoplasm] + 0.019 tRNA(Lys) [cytoplasm] + 0.014 tRNA(Leu) [cytoplasm] + 0.003 tRNA(Met) [cytoplasm] + 0.006 tRNA(Asn) [cytoplasm] + 0.007 tRNA(Pro) [cytoplasm] + 0.01 tRNA(Gln) [cytoplasm] + 0.01 tRNA(Arg) [cytoplasm] + 0.011 tRNA(Ser) [cytoplasm] + 0.007 tRNA(Thr) [cytoplasm] + 0.011 tRNA(Val) [cytoplasm] + 0.002 tRNA(Trp) [cytoplasm] + 0.004 tRNA(Tyr) [cytoplasm] + 0.163 capacity pm_translation [cytoplasm] + 0.326 ADP [cytoplasm] + 0.00815 capacity pm_folding [cytoplasm] + 0.00815 capacity pm_tom_translocation [cytoplasm] + 0.163 ADP [mitochondrion] + 0.163 phosphate [mitochondrion] + 0.163 H+ [mitochondrion] + 0.00815 capacity pm_tim23_translocation [cytoplasm] + macromolecule YOR150W (Q12487) [mitochondrion]. production reaction for YOR150W (µmol), no gene assigned.
- 0.08 Ala-tRNA(Ala) [cytoplasm] + 2.448 GTP [cytoplasm] + 3.672 H2O [cytoplasm] + 0.017 Cys-tRNA(Cys) [cytoplasm] + 0.077 Asp-tRNA(Asp) [cytoplasm] + 0.093 Glu-tRNA(Glu) [cytoplasm] + 0.05 Phe-tRNA(Phe) [cytoplasm] + 0.083 Gly-tRNA(Gly) [cytoplasm] + 0.033 His-tRNA(His) [cytoplasm] + 0.091 Ile-tRNA(Ile) [cytoplasm] + 0.074 Lys-tRNA(Lys) [cytoplasm] + 0.106 Leu-tRNA(Leu) [cytoplasm] + 0.04 Met-tRNA(Met) [cytoplasm] + 0.041 Asn-tRNA(Asn) [cytoplasm] + 0.053 Pro-tRNA(Pro) [cytoplasm] + 0.048 Gln-tRNA(Gln) [cytoplasm] + 0.079 Arg-tRNA(Arg) [cytoplasm] + 0.075 Ser-tRNA(Ser) [cytoplasm] + 0.07 Thr-tRNA(Thr) [cytoplasm] + 0.061 Val-tRNA(Val) [cytoplasm] + 0.007 Trp-tRNA(Trp) [cytoplasm] + 0.046 Tyr-tRNA(Tyr) [cytoplasm] + 1.224 ATP [cytoplasm] → 0.08 tRNA(Ala) [cytoplasm] + 2.448 GDP [cytoplasm] + 3.672 phosphate [cytoplasm] + 4.896 H+ [cytoplasm] + 0.017 tRNA(Cys) [cytoplasm] + 0.077 tRNA(Asp) [cytoplasm] + 0.093 tRNA(Glu) [cytoplasm] + 0.05 tRNA(Phe) [cytoplasm] + 0.083 tRNA(Gly) [cytoplasm] + 0.033 tRNA(His) [cytoplasm] + 0.091 tRNA(Ile) [cytoplasm] + 0.074 tRNA(Lys) [cytoplasm] + 0.106 tRNA(Leu) [cytoplasm] + 0.04 tRNA(Met) [cytoplasm] + 0.041 tRNA(Asn) [cytoplasm] + 0.053 tRNA(Pro) [cytoplasm] + 0.048 tRNA(Gln) [cytoplasm] + 0.079 tRNA(Arg) [cytoplasm] + 0.075 tRNA(Ser) [cytoplasm] + 0.07 tRNA(Thr) [cytoplasm] + 0.061 tRNA(Val) [cytoplasm] + 0.007 tRNA(Trp) [cytoplasm] + 0.046 tRNA(Tyr) [cytoplasm] + 1.224 capacity pm_translation [cytoplasm] + 1.224 ADP [cytoplasm] + 0.0612 capacity pm_folding [cytoplasm] + macromolecule YOR151C (P08518) [nucleus]. production reaction for YOR151C (µmol), no gene assigned.
- 0.024 Ala-tRNA(Ala) + 0.9 GTP + 1.35 H2O + 0.004 Cys-tRNA(Cys) + 0.033 Asp-tRNA(Asp) + 0.034 Glu-tRNA(Glu) + 0.021 Phe-tRNA(Phe) + 0.028 Gly-tRNA(Gly) + 0.01 His-tRNA(His) + 0.029 Ile-tRNA(Ile) + 0.021 Lys-tRNA(Lys) + 0.049 Leu-tRNA(Leu) + 0.005 Met-tRNA(Met) + 0.019 Asn-tRNA(Asn) + 0.018 Pro-tRNA(Pro) + 0.021 Gln-tRNA(Gln) + 0.031 Arg-tRNA(Arg) + 0.034 Ser-tRNA(Ser) + 0.02 Thr-tRNA(Thr) + 0.028 Val-tRNA(Val) + 0.006 Trp-tRNA(Trp) + 0.015 Tyr-tRNA(Tyr) + 0.001 Mg(2+) + 0.45 ATP → 0.024 tRNA(Ala) + 0.9 GDP + 1.35 phosphate + 1.8 H+ + 0.004 tRNA(Cys) + 0.033 tRNA(Asp) + 0.034 tRNA(Glu) + 0.021 tRNA(Phe) + 0.028 tRNA(Gly) + 0.01 tRNA(His) + 0.029 tRNA(Ile) + 0.021 tRNA(Lys) + 0.049 tRNA(Leu) + 0.005 tRNA(Met) + 0.019 tRNA(Asn) + 0.018 tRNA(Pro) + 0.021 tRNA(Gln) + 0.031 tRNA(Arg) + 0.034 tRNA(Ser) + 0.02 tRNA(Thr) + 0.028 tRNA(Val) + 0.006 tRNA(Trp) + 0.015 tRNA(Tyr) + 0.45 capacity pm_translation + 0.45 ADP + 0.0225 capacity pm_folding + macromolecule YOR155C (Q99312) in the cytoplasm. production reaction for YOR155C (µmol), no gene assigned.
- 4 macromolecule YOR155C (Q99312) [cytoplasm] + 50.04 fwd efficiency NTD11_enzyme [cytoplasm] → 1.8 compartment density for c [cytoplasm] + 1.8 compartment density for cell [cell]. NTD11_enzyme concentration (µmol), encoded by ISN1 [YOR155C].
- 0.015 Ala-tRNA(Ala) [cytoplasm] + 0.636 GTP [cytoplasm] + 1.272 H2O [cytoplasm] + 0.013 Asp-tRNA(Asp) [cytoplasm] + 0.022 Glu-tRNA(Glu) [cytoplasm] + 0.013 Phe-tRNA(Phe) [cytoplasm] + 0.016 Gly-tRNA(Gly) [cytoplasm] + 0.006 His-tRNA(His) [cytoplasm] + 0.016 Ile-tRNA(Ile) [cytoplasm] + 0.042 Lys-tRNA(Lys) [cytoplasm] + 0.039 Leu-tRNA(Leu) [cytoplasm] + 0.005 Met-tRNA(Met) [cytoplasm] + 0.031 Asn-tRNA(Asn) [cytoplasm] + 0.01 Pro-tRNA(Pro) [cytoplasm] + 0.011 Gln-tRNA(Gln) [cytoplasm] + 0.013 Arg-tRNA(Arg) [cytoplasm] + 0.026 Ser-tRNA(Ser) [cytoplasm] + 0.02 Thr-tRNA(Thr) [cytoplasm] + 0.013 Val-tRNA(Val) [cytoplasm] + 0.007 Tyr-tRNA(Tyr) [cytoplasm] + 0.636 ATP [cytoplasm] + 0.318 ATP [mitochondrion] + 0.318 H2O [mitochondrion] → 0.015 tRNA(Ala) [cytoplasm] + 0.636 GDP [cytoplasm] + 1.272 phosphate [cytoplasm] + 1.59 H+ [cytoplasm] + 0.013 tRNA(Asp) [cytoplasm] + 0.022 tRNA(Glu) [cytoplasm] + 0.013 tRNA(Phe) [cytoplasm] + 0.016 tRNA(Gly) [cytoplasm] + 0.006 tRNA(His) [cytoplasm] + 0.016 tRNA(Ile) [cytoplasm] + 0.042 tRNA(Lys) [cytoplasm] + 0.039 tRNA(Leu) [cytoplasm] + 0.005 tRNA(Met) [cytoplasm] + 0.031 tRNA(Asn) [cytoplasm] + 0.01 tRNA(Pro) [cytoplasm] + 0.011 tRNA(Gln) [cytoplasm] + 0.013 tRNA(Arg) [cytoplasm] + 0.026 tRNA(Ser) [cytoplasm] + 0.02 tRNA(Thr) [cytoplasm] + 0.013 tRNA(Val) [cytoplasm] + 0.007 tRNA(Tyr) [cytoplasm] + 0.318 capacity pm_translation [cytoplasm] + 0.636 ADP [cytoplasm] + 0.0159 capacity pm_folding [cytoplasm] + 0.0159 capacity pm_tom_translocation [cytoplasm] + 0.318 ADP [mitochondrion] + 0.318 phosphate [mitochondrion] + 0.318 H+ [mitochondrion] + 0.0159 capacity pm_tim23_translocation [cytoplasm] + macromolecule YOR158W (P17558) [mitochondrion]. production reaction for YOR158W (µmol), no gene assigned.
- 0.047 Ala-tRNA(Ala) [cytoplasm] + 1.078 GTP [cytoplasm] + 3.773 H2O [cytoplasm] + 0.012 Cys-tRNA(Cys) [cytoplasm] + 0.019 Asp-tRNA(Asp) [cytoplasm] + 0.012 Glu-tRNA(Glu) [cytoplasm] + 0.043 Phe-tRNA(Phe) [cytoplasm] + 0.039 Gly-tRNA(Gly) [cytoplasm] + 0.01 His-tRNA(His) [cytoplasm] + 0.041 Ile-tRNA(Ile) [cytoplasm] + 0.016 Lys-tRNA(Lys) [cytoplasm] + 0.046 Leu-tRNA(Leu) [cytoplasm] + 0.017 Met-tRNA(Met) [cytoplasm] + 0.027 Asn-tRNA(Asn) [cytoplasm] + 0.025 Pro-tRNA(Pro) [cytoplasm] + 0.015 Gln-tRNA(Gln) [cytoplasm] + 0.021 Arg-tRNA(Arg) [cytoplasm] + 0.045 Ser-tRNA(Ser) [cytoplasm] + 0.025 Thr-tRNA(Thr) [cytoplasm] + 0.038 Val-tRNA(Val) [cytoplasm] + 0.011 Trp-tRNA(Trp) [cytoplasm] + 0.03 Tyr-tRNA(Tyr) [cytoplasm] + 2.695 ATP [cytoplasm] + 0.001 GPI anchored protein (1 short and 1 long chain FAs) [endoplasmic reticulum] + 0.002 protein N-glycosylated [cell envelope] → 0.047 tRNA(Ala) [cytoplasm] + 1.078 GDP [cytoplasm] + 3.773 phosphate [cytoplasm] + 4.312 H+ [cytoplasm] + 0.012 tRNA(Cys) [cytoplasm] + 0.019 tRNA(Asp) [cytoplasm] + 0.012 tRNA(Glu) [cytoplasm] + 0.043 tRNA(Phe) [cytoplasm] + 0.039 tRNA(Gly) [cytoplasm] + 0.01 tRNA(His) [cytoplasm] + 0.041 tRNA(Ile) [cytoplasm] + 0.016 tRNA(Lys) [cytoplasm] + 0.046 tRNA(Leu) [cytoplasm] + 0.017 tRNA(Met) [cytoplasm] + 0.027 tRNA(Asn) [cytoplasm] + 0.025 tRNA(Pro) [cytoplasm] + 0.015 tRNA(Gln) [cytoplasm] + 0.021 tRNA(Arg) [cytoplasm] + 0.045 tRNA(Ser) [cytoplasm] + 0.025 tRNA(Thr) [cytoplasm] + 0.038 tRNA(Val) [cytoplasm] + 0.011 tRNA(Trp) [cytoplasm] + 0.03 tRNA(Tyr) [cytoplasm] + 0.539 capacity pm_translation [cytoplasm] + 2.695 ADP [cytoplasm] + 0.02695 capacity pm_folding [cytoplasm] + 0.003 protein [endoplasmic reticulum] + 0.539 capacity pm_secretion [cytoplasm] + macromolecule YOR161C (Q12412) [cell envelope]. production reaction for YOR161C (µmol), no gene assigned.
- macromolecule YOR161C (Q12412) [cell envelope] + 45 fwd efficiency CHOLtu_enzyme [cytoplasm] → 0.539 compartment density for ce [cell envelope] + 0.539 compartment density for cell [cell]. CHOLtu_enzyme concentration (µmol), encoded by PNS1 [YOR161C].
- macromolecule YOR161C (Q12412) [cell envelope] + 45 fwd efficiency tx_chol_ce2c_iso2_enzyme [cytoplasm] + 45 rev efficiency tx_chol_ce2c_iso2_enzyme [cytoplasm] → 0.539 compartment density for ce [cell envelope] + 0.539 compartment density for cell [cell]. tx_chol_ce2c_iso2_enzyme concentration (µmol), encoded by PNS1 [YOR161C].
- 0.013 Ala-tRNA(Ala) + 0.376 GTP + 0.564 H2O + 0.004 Cys-tRNA(Cys) + 0.011 Asp-tRNA(Asp) + 0.02 Glu-tRNA(Glu) + 0.004 Phe-tRNA(Phe) + 0.01 Gly-tRNA(Gly) + 0.006 His-tRNA(His) + 0.01 Ile-tRNA(Ile) + 0.02 Lys-tRNA(Lys) + 0.012 Leu-tRNA(Leu) + 0.003 Met-tRNA(Met) + 0.009 Asn-tRNA(Asn) + 0.011 Pro-tRNA(Pro) + 0.005 Gln-tRNA(Gln) + 0.013 Arg-tRNA(Arg) + 0.008 Ser-tRNA(Ser) + 0.011 Thr-tRNA(Thr) + 0.01 Val-tRNA(Val) + 0.003 Trp-tRNA(Trp) + 0.005 Tyr-tRNA(Tyr) + 0.003 Mg(2+) + 0.188 ATP → 0.013 tRNA(Ala) + 0.376 GDP + 0.564 phosphate + 0.752 H+ + 0.004 tRNA(Cys) + 0.011 tRNA(Asp) + 0.02 tRNA(Glu) + 0.004 tRNA(Phe) + 0.01 tRNA(Gly) + 0.006 tRNA(His) + 0.01 tRNA(Ile) + 0.02 tRNA(Lys) + 0.012 tRNA(Leu) + 0.003 tRNA(Met) + 0.009 tRNA(Asn) + 0.011 tRNA(Pro) + 0.005 tRNA(Gln) + 0.013 tRNA(Arg) + 0.008 tRNA(Ser) + 0.011 tRNA(Thr) + 0.01 tRNA(Val) + 0.003 tRNA(Trp) + 0.005 tRNA(Tyr) + 0.188 capacity pm_translation + 0.188 ADP + 0.0094 capacity pm_folding + macromolecule YOR163W (Q99321) in the cytoplasm. production reaction for YOR163W (µmol), no gene assigned.
- macromolecule YOR163W (Q99321) [cytoplasm] + 6.498 fwd efficiency r_0357_enzyme [cytoplasm] → 0.188 compartment density for c [cytoplasm] + 0.188 compartment density for cell [cell]. r_0357_enzyme concentration (µmol), encoded by DDP1 [YOR163W].
- macromolecule YOR163W (Q99321) [cytoplasm] + 98.118 fwd efficiency r_0082_enzyme [cytoplasm] → 0.188 compartment density for c [cytoplasm] + 0.188 compartment density for cell [cell]. r_0082_enzyme concentration (µmol), encoded by DDP1 [YOR163W].
- macromolecule YOR163W (Q99321) [cytoplasm] + 98.118 fwd efficiency r_0092_iso2_enzyme [cytoplasm] → 0.188 compartment density for c [cytoplasm] + 0.188 compartment density for cell [cell]. r_0092_iso2_enzyme concentration (µmol), encoded by DDP1 [YOR163W].
- macromolecule YOR163W (Q99321) [cytoplasm] + 98.118 fwd efficiency r_0073_iso2_enzyme [cytoplasm] → 0.188 compartment density for c [cytoplasm] + 0.188 compartment density for cell [cell]. r_0073_iso2_enzyme concentration (µmol), encoded by DDP1 [YOR163W].
- 0.002 Ala-tRNA(Ala) + 0.134 GTP + 0.201 H2O + 0.003 Asp-tRNA(Asp) + 0.006 Glu-tRNA(Glu) + 0.001 Phe-tRNA(Phe) + 0.005 Gly-tRNA(Gly) + 0.003 Ile-tRNA(Ile) + 0.004 Lys-tRNA(Lys) + 0.006 Leu-tRNA(Leu) + 0.002 Met-tRNA(Met) + 0.003 Asn-tRNA(Asn) + 0.002 Pro-tRNA(Pro) + 0.001 Gln-tRNA(Gln) + 0.01 Arg-tRNA(Arg) + 0.003 Ser-tRNA(Ser) + 0.006 Thr-tRNA(Thr) + 0.01 Val-tRNA(Val) + 0.067 ATP → 0.002 tRNA(Ala) + 0.134 GDP + 0.201 phosphate + 0.268 H+ + 0.003 tRNA(Asp) + 0.006 tRNA(Glu) + 0.001 tRNA(Phe) + 0.005 tRNA(Gly) + 0.003 tRNA(Ile) + 0.004 tRNA(Lys) + 0.006 tRNA(Leu) + 0.002 tRNA(Met) + 0.003 tRNA(Asn) + 0.002 tRNA(Pro) + 0.001 tRNA(Gln) + 0.01 tRNA(Arg) + 0.003 tRNA(Ser) + 0.006 tRNA(Thr) + 0.01 tRNA(Val) + 0.067 capacity pm_translation + 0.067 ADP + 0.00335 capacity pm_folding + macromolecule YOR167C (Q3E7X9) in the cytoplasm. production reaction for YOR167C (µmol), no gene assigned.
- 0.03 Ala-tRNA(Ala) + 1.618 GTP + 2.427 H2O + 0.008 Cys-tRNA(Cys) + 0.047 Asp-tRNA(Asp) + 0.069 Glu-tRNA(Glu) + 0.036 Phe-tRNA(Phe) + 0.044 Gly-tRNA(Gly) + 0.016 His-tRNA(His) + 0.042 Ile-tRNA(Ile) + 0.078 Lys-tRNA(Lys) + 0.058 Leu-tRNA(Leu) + 0.015 Met-tRNA(Met) + 0.043 Asn-tRNA(Asn) + 0.042 Pro-tRNA(Pro) + 0.022 Gln-tRNA(Gln) + 0.045 Arg-tRNA(Arg) + 0.058 Ser-tRNA(Ser) + 0.048 Thr-tRNA(Thr) + 0.063 Val-tRNA(Val) + 0.01 Trp-tRNA(Trp) + 0.035 Tyr-tRNA(Tyr) + 0.809 ATP → 0.03 tRNA(Ala) + 1.618 GDP + 2.427 phosphate + 3.236 H+ + 0.008 tRNA(Cys) + 0.047 tRNA(Asp) + 0.069 tRNA(Glu) + 0.036 tRNA(Phe) + 0.044 tRNA(Gly) + 0.016 tRNA(His) + 0.042 tRNA(Ile) + 0.078 tRNA(Lys) + 0.058 tRNA(Leu) + 0.015 tRNA(Met) + 0.043 tRNA(Asn) + 0.042 tRNA(Pro) + 0.022 tRNA(Gln) + 0.045 tRNA(Arg) + 0.058 tRNA(Ser) + 0.048 tRNA(Thr) + 0.063 tRNA(Val) + 0.01 tRNA(Trp) + 0.035 tRNA(Tyr) + 0.809 capacity pm_translation + 0.809 ADP + 0.04045 capacity pm_folding + macromolecule YOR168W (P13188) in the cytoplasm. production reaction for YOR168W (µmol), no gene assigned.
- macromolecule YOR168W (P13188) [cytoplasm] + 36 fwd efficiency GLNTRSm_enzyme [cytoplasm] → 0.809 compartment density for c [cytoplasm] + 0.809 compartment density for cell [cell]. GLNTRSm_enzyme concentration (µmol), encoded by GLN4 [YOR168W].
- macromolecule YOR168W (P13188) [cytoplasm] + 18.6287 fwd efficiency GLNTRS_enzyme [cytoplasm] → 0.809 compartment density for c [cytoplasm] + 0.809 compartment density for cell [cell]. GLNTRS_enzyme concentration (µmol), encoded by GLN4 [YOR168W].